One subsystem of SRR9205703.asm1 (Gibbons-Lab/2021_microbiome_course_data), a genome-scale metabolic model of an organism or community that the file does not name: 8 reactions and 5 genes.
The model file names no subsystems; reactions are grouped by the subsystem or pathway that their identifiers have in BiGG, VMH, KEGG or MetaCyc, so a group may be only a fragment of its pathway.

1. Murein polymerizing transglycosylase
   2 Undecaprenyl-diphospho-N-acetylmuramoyl-(N-acetylglucosamine)-L-ala-D-glu-meso-2,6-diaminopimeloyl-D-ala-D-ala [cytosol] => 2 H+ [cytosol] + Two linked disacharide pentapeptide murein units (uncrosslinked, middle of chain) [periplasm] + 2 Undecaprenyl diphosphate [cytosol]
   Genes: k141_2_215 or k141_35_23 or k141_42_334 or (k141_2_215 and k141_35_23) or (k141_2_215 and k141_42_334)
   MetaNetX MNXR143249

2. Murein crosslinking transpeptidase 1A:(A2pm->D-ala) (periplasm)
   Two linked disacharide pentapeptide murein units (uncrosslinked, middle of chain) => D-Alanine + Two disacharide linked murein units, pentapeptide crosslinked tetrapeptide (A2pm->D-ala) (middle of chain)  (periplasm)
   Genes: k141_27_57 or k141_2_216 or k141_42_334 or (k141_27_57 and k141_42_334)
   MetaNetX MNXR101426

3. Murein L,D-carboxypeptidase (murein5px4p) (periplasm), EC 3.4.17.13
   H2O + Two disacharide linked murein units, pentapeptide crosslinked tetrapeptide (A2pm->D-ala) (middle of chain) => D-Alanyl-D-alanine + Two disacharide linked murein units, tripeptide crosslinked tetrapeptide (A2pm->D-ala) (middle of chain)  (periplasm)
   MetaNetX MNXR143237

4. Murein crosslinking transpeptidase 1B:(A2pm->A2pm) (periplasm)
   Two linked disacharide pentapeptide murein units (uncrosslinked, middle of chain) => D-Alanyl-D-alanine + Two disacharide linked murein units, pentapeptide corsslinked tripeptide (A2pm->A2pm) (middle of chain)  (periplasm)
   Genes: k141_27_57 or k141_2_216 or k141_42_334
   MetaNetX MNXR143204

5. Murein L,D-carboxypeptidase (murein5px3p) (periplasm), EC 3.4.17.13
   H2O + Two disacharide linked murein units, pentapeptide corsslinked tripeptide (A2pm->A2pm) (middle of chain) => D-Alanyl-D-alanine + Two disacharide linked murein units, tripeptide crosslinked tripeptide (A2pm->A2pm) (middle of chain)  (periplasm)
   MetaNetX MNXR143241

6. Murein polymerizing transglycosylase 2 (three linked units)
   Two linked disacharide pentapeptide murein units (uncrosslinked, middle of chain) [periplasm] + Undecaprenyl-diphospho-N-acetylmuramoyl-(N-acetylglucosamine)-L-ala-D-glu-meso-2,6-diaminopimeloyl-D-ala-D-ala [cytosol] => H+ [cytosol] + Three linked disacharide pentapeptide murein units (uncrosslinked, middle of chain) [periplasm] + Undecaprenyl diphosphate [cytosol]
   Genes: k141_2_215 or k141_35_23 or k141_42_334 or (k141_2_215 and k141_35_23) or (k141_2_215 and k141_42_334)
   MetaNetX MNXR143250

7. Murein crosslinking transpeptidase 1A:(A2pm->D-ala) (periplasm)
   Three linked disacharide pentapeptide murein units (uncrosslinked, middle of chain) => 2 D-Alanine + Three disacharide linked murein units (pentapeptide crosslinked tetrapeptide (A2pm->D-ala) tetrapeptide corsslinked tetrapeptide (A2pm->D-ala)) (middle of chain)  (periplasm)
   Genes: k141_27_57 or k141_2_216 or k141_42_334 or (k141_27_57 and k141_42_334)
   MetaNetX MNXR143205

8. Murein D,D-carboxypeptidase (murein5px4px4p) (periplasm), EC 3.4.16.4
   H2O + Three disacharide linked murein units (pentapeptide crosslinked tetrapeptide (A2pm->D-ala) tetrapeptide corsslinked tetrapeptide (A2pm->D-ala)) (middle of chain) => D-Alanine + Three disacharide linked murein units (tetrapeptide crosslinked tetrapeptide (A2pm->D-ala) & tetrapeptide corsslinked tetrapeptide (A2pm->D-ala)) (middle of chain)  (periplasm)
   MetaNetX MNXR143207

Subsystem: Murein Biosynthesis